Cardiolipin Biosynthesis CL(14:1(9Z)/20:4(5Z,8Z,11Z,14Z)/20:4(5Z,8Z,11Z,14Z)/20:4(8Z,11Z,14Z,17Z)) (SMP0097645, PW098668)

Organism: Drosophila melanogaster
Category: Metabolite Pathway / Metabolic

Steps
1. NADH + Dihydroxyacetone phosphate + Hydrogen Ion => NAD + Glycerol 3-phosphate; enzyme: Glycerol-3-phosphate dehydrogenase [NAD(+)], cytoplasmic (Gpdh)
2. Myristoleoyl-CoA + Glycerol 3-phosphate => Coenzyme A + LPA(14:1(9Z)/0:0); enzyme: BcDNA.GH07066 (mino)
3. Arachidonyl-CoA + LPA(14:1(9Z)/0:0) => Coenzyme A + PA(14:1(9Z)/20:4(5Z,8Z,11Z,14Z)); enzyme: 1-acyl-sn-glycerol-3-phosphate acyltransferase (Agpat1)
4. Transport: PA(14:1(9Z)/20:4(5Z,8Z,11Z,14Z)) [Mitochondrial Outer Membrane] => PA(14:1(9Z)/20:4(5Z,8Z,11Z,14Z)) [Mitochondrial Inner Membrane]
5. Cytidine triphosphate + PA(14:1(9Z)/20:4(5Z,8Z,11Z,14Z)) => CDP-DG(14:1(9Z)/20:4(5Z,8Z,11Z,14Z)) + Pyrophosphate; enzyme: Phosphatidate cytidylyltransferase (CdsA-RA); EC 2.7.7.41
6. CDP-DG(14:1(9Z)/20:4(5Z,8Z,11Z,14Z)) + Glycerol 3-phosphate => Cytidine monophosphate + PGP(14:1(9Z)/20:4(5Z,8Z,11Z,14Z)); enzyme: CDP-diacylglycerol--glycerol-3-phosphate 3-phosphatidyltransferase (PL D); EC 2.7.8.5
7. Water + PGP(14:1(9Z)/20:4(5Z,8Z,11Z,14Z)) => Phosphate + PG(14:1(9Z)/20:4(5Z,8Z,11Z,14Z)); enzyme: Phosphatidylglycerophosphatase and protein-tyrosine phosphatase 1 (PTPMT1)
8. PG(14:1(9Z)/20:4(5Z,8Z,11Z,14Z)) + CDP-DG(20:4(5Z,8Z,11Z,14Z)/20:4(8Z,11Z,14Z,17Z)) => Cytidine monophosphate + CL(14:1(9Z)/20:4(5Z,8Z,11Z,14Z)/20:4(5Z,8Z,11Z,14Z)/20:4(8Z,11Z,14Z,17Z)); enzyme: Probable cardiolipin synthase (CMP-forming) (CLS)

Linked pathways
Glycolysis via Dihydroxyacetone phosphate

Proteins
Phosphatidate cytidylyltransferase (CdsA-RA, B6IDT4); BcDNA.GH07066 (mino, Q9Y137); 1-acyl-sn-glycerol-3-phosphate acyltransferase (Agpat1, Q9VYJ4); Glycerol-3-phosphate dehydrogenase [NAD(+)], cytoplasmic (Gpdh, Q9VML0); CDP-diacylglycerol--glycerol-3-phosphate 3-phosphatidyltransferase (PL D, Q9VE36); Phosphatidylglycerophosphatase and protein-tyrosine phosphatase 1 (PTPMT1, Q9VCI6); Probable cardiolipin synthase (CMP-forming) (CLS, Q9VBN4)

Metabolites
Arachidonyl-CoA; CDP-DG(14:1(9Z)/20:4(5Z,8Z,11Z,14Z)); CDP-DG(20:4(5Z,8Z,11Z,14Z)/20:4(8Z,11Z,14Z,17Z)); CL(14:1(9Z)/20:4(5Z,8Z,11Z,14Z)/20:4(5Z,8Z,11Z,14Z)/20:4(8Z,11Z,14Z,17Z)); Coenzyme A; Cytidine monophosphate; Cytidine triphosphate; Dihydroxyacetone phosphate; Glycerol 3-phosphate; Hydrogen Ion; LPA(14:1(9Z)/0:0); Myristoleoyl-CoA; NAD; NADH; PA(14:1(9Z)/20:4(5Z,8Z,11Z,14Z)); PG(14:1(9Z)/20:4(5Z,8Z,11Z,14Z)); PGP(14:1(9Z)/20:4(5Z,8Z,11Z,14Z)); Phosphate; Pyrophosphate; Water

Summary
Cardiolipin (CL) is an important component of the inner mitochondrial membrane where it constitutes about 20% of the total lipid composition. It is essential for the optimal function of numerous enzymes that are involved in mitochondrial energy metabolism (Wikipedia). Cardiolipin biosynthesis occurs mainly in the mitochondria, but there also exists an alternative synthesis route for CDP-diacylglycerol that takes place in the endoplasmic reticulum. This second route may supplement this pathway. All membrane-localized enzymes are coloured dark green in the image. First, dihydroxyacetone phosphate (or glycerone phosphate) from glycolysis is used by the cytosolic enzyme glycerol-3-phosphate dehydrogenase [NAD(+)] to synthesize sn-glycerol 3-phosphate. Second, the mitochondrial outer membrane enzyme glycerol-3-phosphate acyltransferase esterifies an acyl-group to the sn-1 position of sn-glycerol 3-phosphate to form 1-acyl-sn-glycerol 3-phosphate (lysophosphatidic acid or LPA). Third, the enzyme 1-acyl-sn-glycerol-3-phosphate acyltransferase converts LPA into phosphatidic acid (PA or 1,2-diacyl-sn-glycerol 3-phosphate) by esterifying an acyl-group to the sn-2 position of the glycerol backbone. PA is then transferred to the inner mitochondrial membrane to continue cardiolipin synthesis. Fourth, magnesium-dependent phosphatidate cytidylyltransferase catalyzes the conversion of PA into CDP-diacylglycerol. Fifth, CDP-diacylglycerol--glycerol-3-phosphate 3-phosphatidyltransferase synthesizes phosphatidylglycerophosphate (PGP). Sixth, phosphatidylglycerophosphatase and protein-tyrosine phosphatase dephosphorylates PGP to form phosphatidylglycerol (PG). Last, cardiolipin synthase catalyzes the synthesis of cardiolipin by transferring a phosphatidyl group from a second CDP-diacylglycerol to PG. It requires a divalent metal cation cofactor.

References
PMID 21676256, PMID 22409430, PMID 21985965, PMID 10731132, PMID 12537568, PMID 12537572